Pathway: Cyanoamino acid metabolism - Mycobacterium sp. VKM Ac-1817D
KEGG pathway myv00460
Organism: Mycobacterium sp. VKM Ac-1817D (Prokaryotes > Bacteria > Actinomycetota > Mycobacterium)
Derived from the reference map by orthology, which does not show that the pathway is active here.
Class: Metabolism > Metabolism of other amino acids

Reactions
* Formamide => Ammonia. Formamide + H2O <=> Formate + Ammonia (R00524, EC 3.5.1.49). Catalysed by formamidase: G155_18850.
* L-Asparagine => L-Aspartate. L-Asparagine + H2O <=> L-Aspartate + Ammonia (R00485, EC 3.5.1.1). Catalysed by L-asparaginase: G155_06165, G155_14435.
* 3-Cyano-L-alanine => gamma-Glutamyl-beta-cyanoalanine. 3-Cyano-L-alanine + L-Glutamate <=> gamma-Glutamyl-beta-cyanoalanine + H2O (R03970, EC 2.3.2.2). Catalysed by gamma-glutamyltranspeptidase / glutathione hydrolase: G155_14020.
* 3-Aminopropiononitrile => gamma-Glutamyl-beta-aminopropiononitrile. 3-Aminopropiononitrile + L-Glutamate <=> gamma-Glutamyl-beta-aminopropiononitrile + H2O (R03971, EC 2.3.2.2). Catalysed by gamma-glutamyltranspeptidase / glutathione hydrolase: G155_14020.
* Dhurrin => (S)-4-Hydroxymandelonitrile. Dhurrin + H2O <=> (S)-4-Hydroxymandelonitrile + beta-D-Glucose (R10035, EC 3.2.1.21). Catalysed by beta-glucosidase: G155_12020; beta-glucosidase: G155_30155.
* Glycine <=> L-Serine. 5,10-Methylenetetrahydrofolate + Glycine + H2O <=> Tetrahydrofolate + L-Serine (R00945, EC 2.1.2.1). Catalysed by glycine hydroxymethyltransferase: G155_22835.
* Prunasin => Mandelonitrile. Prunasin + H2O <=> Mandelonitrile + D-Glucose (R02558, EC 3.2.1.21). Catalysed by beta-glucosidase: G155_12020; beta-glucosidase: G155_30155.
* Amygdalin => Prunasin. Prunasin + D-Glucose <=> Amygdalin + H2O (R02985, EC 3.2.1.21). Catalysed by beta-glucosidase: G155_12020; beta-glucosidase: G155_30155.
* Lotaustralin => (2R)-2-Hydroxy-2-methylbutanenitrile. Lotaustralin + H2O <=> (2R)-2-Hydroxy-2-methylbutanenitrile + beta-D-Glucose (R10039, EC 3.2.1.21). Catalysed by beta-glucosidase: G155_12020; beta-glucosidase: G155_30155.
* Linamarin => Acetone cyanohydrin. Linamarin + H2O <=> Acetone cyanohydrin + beta-D-Glucose (R10040, EC 3.2.1.21). Catalysed by beta-glucosidase: G155_12020; beta-glucosidase: G155_30155.

Compounds on the reference map, across all species
Ammonia; Glycine; L-Aspartate; L-Serine; L-Phenylalanine; L-Tyrosine; L-Cysteine; L-Asparagine; L-Valine; Glutamate; L-Isoleucine; Formamide; Mandelonitrile; Prunasin; Hydrogen cyanide; Alanine; Linamarin; 3-Cyano-L-alanine; Acetone cyanohydrin; N-Hydroxy-L-tyrosine; (E)-2-Methylpropanal oxime; (S)-4-Hydroxymandelonitrile; (E)-4-Hydroxyphenylacetaldoxime; Dhurrin; 3-Aminopropiononitrile; gamma-Glutamyl-beta-cyanoalanine; alpha-Aminopropiononitrile; gamma-Amino-gamma-cyanobutanoate; gamma-Glutamyl-beta-aminopropiononitrile; Amygdalin; Lotaustralin; N,N-Dihydroxy-L-tyrosine; Phenylacetonitrile; (Z)-Phenylacetaldehyde oxime; (2R)-2-Hydroxy-2-methylbutanenitrile; (E)-2-Methylbutanal oxime; N-Hydroxy-L-phenylalanine; (E)-Phenylacetaldoxime; N,N-Dihydroxy-L-phenylalanine; N-Hydroxy-L-isoleucine; N,N-Dihydroxy-L-isoleucine; (Z)-2-Methylbutanal oxime; N-Hydroxy-L-valine; N,N-Dihydroxy-L-valine; (Z)-2-Methylpropanal oxime

Related pathways
* Alanine, aspartate and glutamate metabolism; Glycine, serine and threonine metabolism; Cysteine and methionine metabolism; Valine, leucine and isoleucine biosynthesis; Tyrosine metabolism; Phenylalanine metabolism; beta-Alanine metabolism; Selenocompound metabolism; D-Amino acid metabolism; Glutathione metabolism; Nitrogen metabolism
